One subsystem of Model Exported from COBRA Toolbox (emilpaulitz/PCM), a genome-scale metabolic model of an organism or community that the file does not name: 16 reactions and 24 genes.

1. chorismate pyruvate-lyase (amino-accepting; anthranilate-forming), EC 4.1.3.27
   Ammonia + Chorismate ⇌ H2O, water + Pyruvate + H+, proton + Anthranilate  (chloroplast)
   Genes: LOC101244841 or LOC101265030

2. prephenate hydro-lyase (decarboxylating; phenylpyruvate-forming), EC 4.2.1.91, 4.2.1.51
   H+, proton + Prephenate ⇌ H2O, water + CO2, carbon dioxide + Phenylpyruvate  (chloroplast)
   Genes: LOC101247331 or LOC101247693 or LOC101251252 or lcl_NC_015443.3_prot_XP_004241304.1_2666 or lcl_NC_015448.3_prot_XP_004251016.1_1914

3. L-Phenylalanine:2-oxoglutarate aminotransferase, EC 2.6.1.1, 2.6.1.9
   alpha-Ketoglutarate, 2-Oxoglutarate + Phenylalanine ⇌ Glutamate + Phenylpyruvate  (chloroplast)
   Genes: LOC101261642 or lcl_NC_015441.3_prot_NP_001234609.1_1641 or lcl_NC_015445.3_prot_XP_004244943.1_796 or lcl_NC_015445.3_prot_XP_010324870.1_797

4. L-arogenate:2-oxoglutarate aminotransferase, EC 2.6.1.79
   alpha-Ketoglutarate, 2-Oxoglutarate + Arogenate ⇌ Glutamate + Prephenate  (chloroplast)
   Genes: lcl_NC_015441.3_prot_NP_001234609.1_1641

5. Chorismate pyruvatemutase, EC 5.4.99.5
   Chorismate ⇌ Prephenate  (chloroplast)

6. prephenate:NADP+ oxidoreductase(decarboxylating), EC 1.3.1.13
   NADP+ + H+, proton + Prephenate → NADPH + CO2, carbon dioxide + 3-(4-Hydroxyphenyl)pyruvate  (chloroplast)
   Note: Imported from aragem model, gpr from Uniprot

7. L-arogenate:2-oxoglutarate aminotransferase, EC 2.6.1.57, 2.6.1.78
   Oxaloacetate + Arogenate ⇌ Aspartate + Prephenate  (chloroplast)
   Genes: PAT or lcl_NC_015441.3_prot_NP_001234609.1_1641
   Note: Imported from aragem model, gpr from Uniprot

8. (1S,2R)-1-C-(indol-3-yl)glycerol 3-phosphate D-glyceraldehyde-3-phosphate-lyase, EC 4.2.1.20, 4.1.2.8
   Indoleglycerol phosphate ⇌ 2 H+, proton + Glyceraldehyde 3-phosphate + Indole  (chloroplast)
   Genes: (At3g54640 and (lcl_NC_015444.3_prot_XP_004244142.1_2414 or lcl_NC_015447.3_prot_XP_004248313.1_182)) or (At3g54640 and (lcl_NC_015444.3_prot_XP_004244142.1_2414 or lcl_NC_015447.3_prot_XP_004248313.1_182))

9. N-(5-Phospho-beta-D-ribosyl)anthranilate ketol-isomerase, EC 5.3.1.24
   3 H+, proton + N-(5-Phospho-D-ribosyl)anthranilate → 1-(2-Carboxyphenylamino)-1-deoxy-D-ribulose 5-phosphate  (chloroplast)

10. 1-(2-Carboxyphenylamino)-1-deoxy-D-ribulose-5-phosphate carboxy-lyase(cyclizing), EC 4.1.1.48
   1-(2-Carboxyphenylamino)-1-deoxy-D-ribulose 5-phosphate → H2O, water + CO2, carbon dioxide + Indoleglycerol phosphate  (chloroplast)
   Genes: LOC101250390

11. L-serine hydro-lyase [adding 1-C-(indol-3-yl)glycerol 3-phosphate; L-tryptophan and glyceraldehyde-3-phosphate-forming], EC 4.2.1.20
   Serine + Indoleglycerol phosphate → H2O, water + L-Tryptophan + 2 H+, proton + Glyceraldehyde 3-phosphate  (chloroplast)
   Genes: (At3g54640 and (lcl_NC_015444.3_prot_XP_004244142.1_2414 or lcl_NC_015447.3_prot_XP_004248313.1_182)) or (At3g54640 and (lcl_NC_015444.3_prot_XP_004244142.1_2414 or lcl_NC_015447.3_prot_XP_004248313.1_182))

12. AGN dehydratase, EC 4.2.1.91
   H+, proton + Arogenate → H2O, water + CO2, carbon dioxide + Phenylalanine  (chloroplast)
   Genes: LOC101247331 or LOC101247693 or LOC101251252 or lcl_NC_015443.3_prot_XP_004241304.1_2666 or lcl_NC_015448.3_prot_XP_004251016.1_1914

13. L-arogenate hydro-lyase (decarboxylating; L-phenylalanine-forming), EC 4.2.1.51, 4.2.1.91
   H+, proton + Arogenate → H2O, water + CO2, carbon dioxide + Phenylalanine  (chloroplast)
   Genes: LOC101247331 or LOC101247693 or LOC101251252 or lcl_NC_015443.3_prot_XP_004241304.1_2666 or lcl_NC_015448.3_prot_XP_004251016.1_1914
   Note: Evidence and GPR from Uniprot or BRENDA

14. L-serine hydro-lyase (adding indole; L-tryptophan-forming), EC 4.2.1.20
   Serine + Indole → H2O, water + L-Tryptophan  (chloroplast)
   Genes: (At3g54640 and (lcl_NC_015444.3_prot_XP_004244142.1_2414 or lcl_NC_015447.3_prot_XP_004248313.1_182)) or (At3g54640 and (lcl_NC_015444.3_prot_XP_004244142.1_2414 or lcl_NC_015447.3_prot_XP_004248313.1_182))

15. N-(5-Phospho-D-ribosyl)anthranilate:pyrophosphate phosphoribosyl-transferase, EC 2.4.2.18
   Diphosphate, Pyrophosphate + N-(5-Phospho-D-ribosyl)anthranilate ⇌ Anthranilate + 5-Phosphoribosyl 1-pyrophosphate  (chloroplast)
   Genes: LOC101257271

16. Chorismate pyruvate-lyase (amino-accepting), EC 4.1.3.27
   Glutamine + Chorismate → Pyruvate + Glutamate + H+, proton + Anthranilate  (chloroplast)
   Genes: (At1g24807 and At2g29690 and At3g55870 and (lcl_NC_015449.3_prot_XP_004251759.1_528 or lcl_NC_015449.3_prot_XP_010313830.1_529)) or ((lcl_NC_015449.3_prot_XP_004251759.1_528 or lcl_NC_015449.3_prot_XP_010313830.1_529) and At2g29690 and At3g55870 and (lcl_NC_015449.3_prot_XP_004251759.1_528 or lcl_NC_015449.3_prot_XP_010313830.1_529)) or (At1g25220 and At2g29690 and At3g55870 and (lcl_NC_015449.3_prot_XP_004251759.1_528 or lcl_NC_015449.3_prot_XP_010313830.1_529)) or (At1g24807 and At2g29690 and At5g05730 and (lcl_NC_015449.3_prot_XP_004251759.1_528 or lcl_NC_015449.3_prot_XP_010313830.1_529)) or ((lcl_NC_015449.3_prot_XP_004251759.1_528 or lcl_NC_015449.3_prot_XP_010313830.1_529) and At2g29690 and At5g05730 and (lcl_NC_015449.3_prot_XP_004251759.1_528 or lcl_NC_015449.3_prot_XP_010313830.1_529)) or (At1g25220 and At2g29690 and At5g05730 and (lcl_NC_015449.3_prot_XP_004251759.1_528 or lcl_NC_015449.3_prot_XP_010313830.1_529))
   Note: GPR curated from Uniprot stating that this enzyme is aheterotetramer, and a phylogenetic tree from an MSA of allgenes from KEGG associated to this reaction to find out whichof the genes not manually curated in Uniprot is an isoform ofwhich manually curated subunit.

Subsystem: Phenylalanine, tyrosine and tryptophan biosynthesis